AGORA2 Clostridiaceae nov ERR2230154: Histidine metabolism
Organism: Clostridiaceae nov ERR2230154
11 reactions and 13 genes.

1. ATP phosphoribosyltransferase (ATPPRT), EC 2.4.2.17
   ATP + 5-Phospho-alpha-D-ribose 1-diphosphate => Diphosphate + 1-(5-Phosphoribosyl)-ATP  (cytosol)
   Genes: ERR2230154.contigs.RAST.CDS.2514 or (ERR2230154.contigs.RAST.CDS.2515 and unknown gene)
   MetaNetX MNXR68424

2. phosphoribosyl-ATP pyrophosphatase (PRATPP), EC 3.6.1.31
   H2O + 1-(5-Phosphoribosyl)-ATP => H+ + Diphosphate + 1-(5-Phosphoribosyl)-AMP  (cytosol)
   Genes: (ERR2230154.contigs.RAST.CDS.2506 or ERR2230154.contigs.RAST.CDS.2507) and (ERR2230154.contigs.RAST.CDS.2506 or ERR2230154.contigs.RAST.CDS.2507)
   MetaNetX MNXR4426

3. phosphoribosyl-AMP cyclohydrolase (PRAMPC), EC 3.5.4.19
   H2O + 1-(5-Phosphoribosyl)-AMP => 1-(5-Phosphoribosyl)-5-[(5-phosphoribosylamino)methylideneamino]imidazole-4-carboxamide  (cytosol)
   Genes: (ERR2230154.contigs.RAST.CDS.2507 or ERR2230154.contigs.RAST.CDS.2506) and (ERR2230154.contigs.RAST.CDS.2507 or ERR2230154.contigs.RAST.CDS.2506)
   MetaNetX MNXR4424

4. 1-(5-phosphoribosyl)-5-[(5-phosphoribosylamino)methylideneamino)imidazole-4-carboxamide isomerase (PRMICI), EC 5.3.1.16
   1-(5-Phosphoribosyl)-5-[(5-phosphoribosylamino)methylideneamino]imidazole-4-carboxamide <=> 5-[(5-phospho-1-deoxyribulos-1-ylamino)methylideneamino]-1-(5-phosphoribosyl)imidazole-4-carboxamide  (cytosol)
   Genes: ERR2230154.contigs.RAST.CDS.2509
   MetaNetX MNXR4439

5. Imidazole-glycerol-3-phosphate synthase (IG3PS), EC 2.4.2.-
   L-glutamine + 5-[(5-phospho-1-deoxyribulos-1-ylamino)methylideneamino]-1-(5-phosphoribosyl)imidazole-4-carboxamide => 5-Amino-1-(5-Phospho-D-ribosyl)imidazole-4-carboxamide + D-erythro-1-(Imidazol-4-yl)glycerol 3-phosphate + L-glutamate + H+  (cytosol)
   Genes: ERR2230154.contigs.RAST.CDS.2508 and ERR2230154.contigs.RAST.CDS.2510
   MetaNetX MNXR31741

6. imidazoleglycerol-phosphate dehydratase (IGPDH), EC 4.2.1.19
   D-erythro-1-(Imidazol-4-yl)glycerol 3-phosphate => H2O + 3-(Imidazol-4-yl)-2-oxopropyl phosphate  (cytosol)
   Genes: ERR2230154.contigs.RAST.CDS.2511
   MetaNetX MNXR3090

7. Histidinol-phosphate aminotransferase (EC 2.6.1.9) (HSTPTr)
   2-Oxoglutarate + L-Histidinol phosphate <=> L-glutamate + 3-(Imidazol-4-yl)-2-oxopropyl phosphate  (cytosol)
   Genes: ERR2230154.contigs.RAST.CDS.2512 and unknown gene
   MetaNetX MNXR31722

8. histidinol-phosphatase (HISTP), EC 3.1.3.15
   H2O + L-Histidinol phosphate => L-Histidinol + phosphate  (cytosol)
   Genes: ERR2230154.contigs.RAST.CDS.1943 or ERR2230154.contigs.RAST.CDS.760
   MetaNetX MNXR2969

9. L-histidinol:NAD+ oxidoreductase (HISTDOX)
   L-Histidinol + NAD+ <=> H+ + L-Histidinal + NADH  (cytosol)
   Genes: ERR2230154.contigs.RAST.CDS.2513
   MetaNetX MNXR58251

10. L-histidinal:NAD+ oxidoreductase (HISTLOX)
   H2O + L-Histidinal + NAD+ => 2 H+ + L-histidine + NADH  (cytosol)
   Genes: ERR2230154.contigs.RAST.CDS.2513
   MetaNetX MNXR59227

11. Imidazole Acetaldeyde Dehydrogenase (IMACTD), EC 1.2.1.3
   H2O + imidazole-4-acetaldehyde + NAD+ => 2 H+ + imidazol-4-ylacetate + NADH  (cytosol)
   Genes: ERR2230154.contigs.RAST.CDS.1538
   Rhea 31062; KEGG R04065; MetaNetX MNXR95745

Genes: ERR2230154.contigs.RAST.CDS.2514, ERR2230154.contigs.RAST.CDS.2515, ERR2230154.contigs.RAST.CDS.2513, ERR2230154.contigs.RAST.CDS.1943, ERR2230154.contigs.RAST.CDS.760, ERR2230154.contigs.RAST.CDS.2512, ERR2230154.contigs.RAST.CDS.2508, ERR2230154.contigs.RAST.CDS.2510, ERR2230154.contigs.RAST.CDS.2511, ERR2230154.contigs.RAST.CDS.1538, ERR2230154.contigs.RAST.CDS.2507, ERR2230154.contigs.RAST.CDS.2506, ERR2230154.contigs.RAST.CDS.2509